citrulline biosynthesis in an organism or community that the file does not name
Subsystem of PlantCoreMetabolism v1.3.0 (ljs1002/Cannell-et-al-Marchantia-carbon-conversion-efficiency), a genome-scale metabolic model of an organism or community that the file does not name. It holds 6 reactions.

- L-Arginine + H2O => L-ORNITHINE + Urea in the mitochondrion. ARGINASE-RXN:Arginase (EC 3.5.3.1), no gene assigned.
- 2-KETOGLUTARATE + L-ORNITHINE <=> L GLUTAMATE GAMMA SEMIALDEHYDE + L-Glutamate in the mitochondrion. ORNITHINE-GLU-AMINOTRANSFERASE-RXN:Ornithine--oxo-acid aminotransferase (EC 2.6.1.13), no gene assigned.
- L GLUTAMATE GAMMA SEMIALDEHYDE <=> H+ + H2O + L-DELTA-PYRROLINE_5-CARBOXYLATE in the mitochondrion. SPONTPRO-RXN:NIL, no gene assigned.
- CARBAMOYL-P + L-ORNITHINE <=> H+ + L-CITRULLINE + Pi in the plastid. ORNCARBAMTRANSFER-RXN:Ornithine carbamoyltransferase (EC 2.1.3.3), no gene assigned.
- L-Glutamate + 0.65 ATP + 0.35 aATP => 0.5 aADP + 0.91 L-GLUTAMATE-5-P + 0.76 H+ + 0.09 aL-GLUTAMATE-5-P_c + 0.5 ADP in the cytoplasm. GLUTKIN-RXN:Glutamate 5-kinase (EC 2.7.2.11), no gene assigned.
- L-GLUTAMATE-GAMMA-SEMIALDEHYDE_c <=> L-DELTA1-PYRROLINE-5-CARBOXYLATE_c + H2O in the cytoplasm. SPONTPRO-RXN:NIL, no gene assigned.